AGORA2 Bifidobacterium breve MCC 1114: genome-scale metabolic model of Bifidobacterium breve MCC 1114 (version 2.01)
AGORA2 reconstructs the metabolism of human-associated microbes: drafts from KBase/ModelSEED refined with the DEMETER pipeline (Heinken et al. 2023, PMID 36658342).

The model has 1050 reactions, 938 metabolites and 539 genes. Metabolites by compartment: cytosol 791, extracellular space 147.

Subsystems (reactions, genes):
- Exchange/demand reaction: 159, 106
- Transport, extracellular: 145, 83
- Glycerophospholipid metabolism: 111, 9
- Fatty acid synthesis: 63, 5
- Cell wall biosynthesis: 49, 16
- Nucleotide interconversion: 38, 23
- Glycolysis/gluconeogenesis: 24, 23
- Starch and sucrose metabolism: 24, 11
- Folate metabolism: 21, 11
- Valine, leucine, and isoleucine metabolism: 19, 10
- Methionine and cysteine metabolism: 19, 14
- Ubiquinone and other terpenoid-quinone biosynthesis: 18, 0
- Peptide metabolism: 18, 2
- Pentose phosphate pathway: 17, 19
- NAD metabolism: 16, 12
- Vitamin B12 metabolism: 15, 0
- Aminosugar metabolism: 15, 18
- Pyruvate metabolism: 14, 13
- Citric acid cycle: 13, 6
- Glycine, serine, alanine, and threonine metabolism: 13, 13
- Terpenoid backbone biosynthesis: 13, 7
- Arginine and proline metabolism: 12, 14
- Purine synthesis: 11, 10
- Plant polysaccharide degradation: 11, 6
- Fructose and mannose metabolism: 11, 7
- Thiamine metabolism: 10, 8
- Pyrimidine synthesis: 10, 18
- Histidine metabolism: 10, 10
- Phenylalanine metabolism: 10, 10
- Vitamin B6 metabolism: 8, 6
- Pyrimidine catabolism: 8, 3
- Lysine metabolism: 8, 5
- CoA synthesis: 7, 6
- Alanine and aspartate metabolism: 7, 11
- Tryptophan metabolism: 7, 6
- Heme synthesis: 7, 1
- Galactose metabolism: 7, 13
- Bile acid metabolism: 7, 0
- Urea cycle: 6, 3
- Vitamin B2 metabolism: 5, 6
- Glutamate metabolism: 5, 7
- Purine catabolism: 4, 7
- Propanoate metabolism: 4, 7
- Nucleotide salvage pathway: 4, 3
- Glutathione metabolism: 4, 2
- Glyoxylate and dicarboxylate metabolism: 4, 5
- Pentose and glucuronate interconversions: 3, 3
- Beta-alanine metabolism: 3, 1
- Reactions with no subsystem: 3, 6
- Cholesterol metabolism: 3, 1
- Tyrosine metabolism: 3, 9
- Inositol phosphate metabolism: 3, 1
- Unassigned: 3, 2
- Fatty acid oxidation: 2, 0
- Nucleotide sugar metabolism: 2, 2
- Lipopolysaccharide biosynthesis: 2, 2
- tRNA Charging: 2, 2
- Methane metabolism: 1, 1
- Butanoate metabolism: 1, 1
- Biotin metabolism: 1, 1
- Tetrahydrobiopterin metabolism: 1, 1
- Miscellaneous: 1, 1
- Oxidative phosphorylation: 1, 1
- Lipoate metabolism: 1, 1
- ROS detoxification: 1, 1
- Others: 1, 1
- Sulfur metabolism: 1, 1